Riboflavin metabolism in Burkholderia cepacia (strain J2315 / LMG 16656)
Subsystem of Path2Models BMID000000141094, a genome-scale metabolic model of Burkholderia cepacia (strain J2315 / LMG 16656). It holds 14 reactions and 30 genes.
The model assigns no subsystems; reactions are grouped by the KEGG pathway of their KEGG reaction, so a group may be only a fragment of its pathway. Arrows are two-way because the pipeline did not curate directions.

1. ATP:FMN adenylyltransferase, EC 2.7.7.2
   H(+) + ATP + flavin mononucleotide <=> diphosphate(3-) + FAD  (intracellular)
   Genes: BCAL2723 or MetaCyc_GJI4_2779_MONOMER

2. GTP 7,8-8,9-dihydrolase (diphosphate-forming), EC 3.5.4.25
   3 H2O + GTP <=> 2 H(+) + diphosphate(3-) + formate + 2,5-diamino-4-hydroxy-6-(5-phosphonatoribosylamino)pyrimidine(3-)  (intracellular)
   Genes: BCAL3053 or BCAM1524 or MetaCyc_GJI4_4533_MONOMER or MetaCyc_GJI4_6164_MONOMER

3. 2,5-Diamino-6-hydroxy-4-(5-phosphoribosylamino)-pyrimidine 2-aminohydrolase, EC 3.5.4.26
   H(+) + H2O + 2,5-diamino-4-hydroxy-6-(5-phosphonatoribosylamino)pyrimidine(3-) <=> NH4(+) + 5-amino-6-(5-phospho-D-ribosylamino)uracil  (intracellular)
   Genes: BCAL3050 or MetaCyc_GJI4_3128_MONOMER

4. 5-amino-6-(5-phosphoribitylamino)uracil:NADP+ 1'-oxidoreductase, EC 1.1.1.193
   H(+) + 5-amino-6-(5-phospho-D-ribosylamino)uracil + NADPH <=> 5-amino-6-(5-phospho-D-ribitylamino)uracil + NADP(+)  (intracellular)
   Genes: BCAL3050 or MetaCyc_GJI4_3128_MONOMER

5. R07280, EC 3.1.3.-
   5-amino-6-(D-ribitylamino)uracil + phosphate <=> 5-amino-6-(5-phospho-D-ribitylamino)uracil + H2O  (intracellular)

6. FMNH2:NADP+ oxidoreductase, EC 1.5.1.-, 1.5.1.29, 1.5.1.38, 1.5.1.39
   2 H(+) + flavin mononucleotide + NADPH <=> FMNH2 + NADP(+)  (intracellular)
   Genes: BCAM2415 or BCAS0053 or MetaCyc_GJI4_6533_MONOMER or MetaCyc_GJI4_1397_MONOMER or MetaCyc_GJI4_2843_MONOMER or MetaCyc_GJI4_6488_MONOMER or MetaCyc_GJI4_3858_MONOMER or MetaCyc_GJI4_4315_MONOMER or MetaCyc_GJI4_6049_MONOMER or MetaCyc_GJI4_6480_MONOMER

7. R09083, EC 1.14.99.40
   5,6-dimethylbenzimidazole + H2O + D-erythrose 4-phosphate(2-) <=> FMNH2 + dioxygen  (intracellular)
   Genes: BCAL3180

8. FMNH2:NAD+ oxidoreductase, EC 1.5.1.-, 1.5.1.29, 1.5.1.39, 1.5.1.41, 1.5.1.42
   2 H(+) + NADH(2-) + flavin mononucleotide <=> FMNH2 + NAD(+)  (intracellular)
   Genes: BCAM2415 or BCAS0053 or MetaCyc_GJI4_5146_MONOMER or MetaCyc_GJI4_6250_MONOMER

9. D-ribulose 5-phosphate formate-lyase (L-3,4-dihydroxybutan-2-one 4-phosphate-forming), EC 4.1.99.12
   H(+) + 1-deoxy-L-glycero-tetrulose 4-phosphate + formate <=> D-ribulose 5-phosphate(2-)  (intracellular)
   Genes: BCAL0915 or BCAL3053 or BCAM1524 or MetaCyc_GJI4_941_MONOMER or MetaCyc_GJI4_3131_MONOMER

10. ATP:riboflavin 5'-phosphotransferase, EC 2.7.1.26
   H(+) + flavin mononucleotide + ADP <=> riboflavin + ATP  (intracellular)
   Genes: BCAL2723 or MetaCyc_GJI4_2779_MONOMER

11. 6,7-Dimethyl-8-(1-D-ribityl)lumazine:6,7-dimethyl-8-(1-D-ribityl)lumazine 2,3-butanediyltransferase, EC 2.5.1.9
   H(+) + riboflavin + 5-amino-6-(D-ribitylamino)uracil <=> H(+) + 2 6,7-dimethyl-8-(1-D-ribityl)lumazine  (intracellular)
   Genes: BCAL3051 or BCAM0829 or MetaCyc_GJI4_4451_MONOMER or MetaCyc_GJI4_3129_MONOMER or MetaCyc_GJI4_3132_MONOMER

12. 5-amino-6-(D-ribitylamino)uracil butanedionetransferase, EC 2.5.1.78, 2.5.1.9
   H(+) + 6,7-dimethyl-8-(1-D-ribityl)lumazine + 2 H2O + phosphate <=> H(+) + 1-deoxy-L-glycero-tetrulose 4-phosphate + 5-amino-6-(D-ribitylamino)uracil  (intracellular)
   Genes: BCAL3054 or MetaCyc_GJI4_3132_MONOMER

13. CTP:riboflavin 5'-phosphotransferase, EC 2.7.1.161
   H(+) + CDP + flavin mononucleotide <=> riboflavin + CTP(3-)  (intracellular)
   Genes: BCAL2723

14. GTP 8,9-hydrolase (phosphate-forming), EC 3.5.4.29
   3 H2O + GTP <=> 2 H(+) + 2-amino-5-formylamino-6-(1-D-ribosylamino)pyrimidin-4(3H)-one 5'-phosphate + 2 phosphate  (intracellular)
   Genes: MetaCyc_GJI4_4533_MONOMER or MetaCyc_GJI4_6164_MONOMER

Genes: BCAL0915, BCAL3053, BCAM1524, MetaCyc_GJI4_941_MONOMER, MetaCyc_GJI4_3131_MONOMER, BCAL2723, MetaCyc_GJI4_2779_MONOMER, MetaCyc_GJI4_4533_MONOMER, MetaCyc_GJI4_6164_MONOMER, BCAL3050, MetaCyc_GJI4_3128_MONOMER, BCAL3054, MetaCyc_GJI4_3132_MONOMER, BCAL3051, BCAM0829, MetaCyc_GJI4_4451_MONOMER, MetaCyc_GJI4_3129_MONOMER, BCAM2415, BCAS0053, MetaCyc_GJI4_6533_MONOMER, MetaCyc_GJI4_1397_MONOMER, MetaCyc_GJI4_2843_MONOMER, MetaCyc_GJI4_6488_MONOMER, MetaCyc_GJI4_3858_MONOMER, MetaCyc_GJI4_4315_MONOMER, MetaCyc_GJI4_6049_MONOMER, MetaCyc_GJI4_6480_MONOMER, BCAL3180, MetaCyc_GJI4_5146_MONOMER, MetaCyc_GJI4_6250_MONOMER